One subsystem of Model Exported from COBRA Toolbox (emilpaulitz/PCM), a genome-scale metabolic model of an organism or community that the file does not name: 4 reactions and 3 genes.

- Uridine + Guanosine triphosphate + 4.70573 prot_Q9LK34 -> H+, proton + Uridine 5-phosphate + Guanosine diphosphate in the chloroplast. GTP:uridine 5'-phosphotransferase (EC 2.7.1.48), encoded by At3g27190. Imported from aragem model, gpr from Uniprot
- Diphosphate, Pyrophosphate + Uridine 5-phosphate + 1.46607 prot_Q9M336 -> 5-Phosphoribosyl 1-pyrophosphate + Uracil in the chloroplast. UMP:diphosphate phospho-alpha-D-ribosyltransferase (EC 2.4.2.9), encoded by At3g53900.
- 5-Phosphoribosyl 1-pyrophosphate + Uracil + 1.46607 prot_Q9M336 -> Diphosphate, Pyrophosphate + Uridine 5-phosphate in the chloroplast. UMP:diphosphate phospho-alpha-D-ribosyltransferase (reversible) (EC 2.4.2.9), encoded by At3g53900.
- Uridine + Guanosine triphosphate + 4.72483 prot_Q9FKS0 -> H+, proton + Uridine 5-phosphate + Guanosine diphosphate in the chloroplast. GTP:uridine 5'-phosphotransferase (EC 2.7.1.48), encoded by At5g40870. Imported from aragem model, gpr from Uniprot

Genes: At3g53900, At3g27190, At5g40870

Subsystem: MetaCyc:pyrimidine salvage pathway